Microbial metabolism in diverse environments - Candidatus Thiothrix singaporensis (part 2 of 2)
KEGG pathway this01120
Organism: Candidatus Thiothrix singaporensis (Prokaryotes > Bacteria > other Gammaproteobacteria > Thiothrix)
The steps and any description are KEGG's general ones. This genome's genes are matched to them by orthology.

Further reactions
* Nitrate <=> Nitrite. Nitrate + Hydroquinone <=> Nitrite + Quinone + H2O (R09497, EC 1.7.5.1). Catalysed by nitrate reductase / nitrite oxidoreductase, alpha subunit: HZT40_10960; nitrate reductase gamma subunit: narI.
* Thiosulfate <=> Sulfate. Thiosulfate + 5 H2O + 8 Ferricytochrome c <=> 2 Sulfate + 8 Ferrocytochrome c + 10 H+ (R10151). Catalysed by L-cysteine S-thiosulfotransferase: soxA (HZT40_16635), soxA (HZT40_21710); L-cysteine S-thiosulfotransferase: soxX (HZT40_16640), soxX (HZT40_21725); S-sulfosulfanyl-L-cysteine sulfohydrolase: soxB (HZT40_21675); sulfur-oxidizing protein SoxY: soxY (HZT40_21705), soxY (HZT40_21720), HZT40_22085; sulfur-oxidizing protein SoxZ: soxZ (HZT40_21700), soxZ (HZT40_21715).
* Hydrogen sulfide <=> Sulfur. Hydrogen sulfide + 2 Ferricytochrome c <=> Sulfur + 2 Ferrocytochrome c + 2 H+ (R09499, EC 1.8.2.3). Catalysed by sulfide dehydrogenase [flavocytochrome c] flavoprotein chain: HZT40_14510; cytochrome subunit of sulfide dehydrogenase: HZT40_14515.
* Acetaldehyde <=> Acetate. Acetaldehyde + NADP+ + H2O <=> Acetate + NADPH + H+ (R00711, EC 1.2.1.-). Catalysed by aldehyde dehydrogenase: HZT40_21965.
* Acetylene <=> Ethylene. Acetylene + Reduced ferredoxin + 2 H+ + ATP + H2O <=> Ethylene + Oxidized ferredoxin + ADP + Orthophosphate (R05496, EC 1.18.6.1). Catalysed by nitrogenase molybdenum-iron protein alpha chain: nifD (HZT40_12970); nitrogenase iron protein NifH: nifH (HZT40_12975); nitrogenase molybdenum-iron protein beta chain: nifK (HZT40_12965).
* Glycolate <=> Glyoxylate. Glycolate + Oxygen <=> Glyoxylate + Hydrogen peroxide (R00475, EC 1.1.3.15). Catalysed by glycolate dehydrogenase FAD-linked subunit: HZT40_05550; glycolate dehydrogenase iron-sulfur subunit: glcF (HZT40_05540).
* Glycolate <=> Glyoxylate. Glycolate + Acceptor <=> Glyoxylate + Reduced acceptor (R00476, EC 1.1.99.14). Catalysed by glycolate dehydrogenase FAD-linked subunit: HZT40_05550; glycolate dehydrogenase iron-sulfur subunit: glcF.
* Glycolate <=> Glyoxylate. Glycolate + NAD+ <=> Glyoxylate + NADH + H+ (R00717, EC 1.1.1.29). Catalysed by glycerate dehydrogenase: HZT40_05580.
* (S)-Malate <=> Glyoxylate. (S)-Malate + CoA <=> Acetyl-CoA + H2O + Glyoxylate (R00472, EC 2.3.3.9). Catalysed by malate synthase: HZT40_17475.
* Pyruvate <=> Phosphoenolpyruvate. ATP + Pyruvate <=> ADP + Phosphoenolpyruvate (R00200, EC 2.7.1.40). Catalysed by pyruvate kinase: pyk (HZT40_06980), pyk (HZT40_22205).
* Pyruvate <=> Acetyl-CoA. Pyruvate + CoA + NAD+ <=> Acetyl-CoA + CO2 + NADH + H+ (R00209, EC 1.2.1.104). Catalysed by pyruvate dehydrogenase E1 component: aceE (HZT40_07375), aceE (HZT40_18175); dihydrolipoyl dehydrogenase: lpdA (HZT40_08380), lpdA (HZT40_18165); pyruvate dehydrogenase E2 component (dihydrolipoyllysine-residue acetyltransferase): HZT40_18170.
* Pyruvate + Succinate semialdehyde <=> 2,4-Dihydroxyhept-2-enedioate. Succinate semialdehyde + Pyruvate <=> 2,4-Dihydroxyhept-2-enedioate (R01647, EC 4.1.2.52). Catalysed by 4-hydroxy-2-oxoheptanedioate aldolase: HZT40_10640.
* (S)-3-Hydroxybutanoyl-CoA <=> Acetoacetyl-CoA. (S)-3-Hydroxybutanoyl-CoA + NADP+ <=> Acetoacetyl-CoA + NADPH + H+ (R01976, EC 1.1.1.157). Catalysed by 3-hydroxybutyryl-CoA dehydrogenase: HZT40_02625.
* L-Glutamate <=> L-Glutamine. 2 L-Glutamate + NADP+ <=> L-Glutamine + 2-Oxoglutarate + NADPH + H+ (R00114, EC 1.4.1.13). Catalysed by glutamate synthase (NADPH) large chain: gltB; glutamate synthase (NADPH) small chain: HZT40_14380.
* L-Glutamate <=> 2-Oxoglutarate. L-Glutamate + NAD+ + H2O <=> 2-Oxoglutarate + Ammonia + NADH + H+ (R00243, EC 1.4.1.2). Catalysed by glutamate dehydrogenase: HZT40_18690.
* 2-Oxoglutarate <=> Succinyl-CoA. 2-Oxoglutarate + CoA + NAD+ <=> Succinyl-CoA + CO2 + NADH + H+ (R08549, EC 1.2.1.105). Catalysed by 2-oxoglutarate dehydrogenase E1 component: HZT40_05120, HZT40_05690; dihydrolipoyl dehydrogenase: lpdA; 2-oxoglutarate dehydrogenase E2 component (dihydrolipoamide succinyltransferase): odhB (HZT40_08385).
* L-Glutamate <=> L-Glutamyl-tRNA(Glu). tRNA(Glu) + L-Glutamate + ATP <=> L-Glutamyl-tRNA(Glu) + Diphosphate + AMP (R05578, EC 6.1.1.17). Catalysed by glutamyl-tRNA synthetase: gltX (HZT40_05895).
* L-Glutamyl-tRNA(Glu) <=> (S)-4-Amino-5-oxopentanoate. L-Glutamyl-tRNA(Glu) + NADPH + H+ <=> (S)-4-Amino-5-oxopentanoate + tRNA(Glu) + NADP+ (R04109, EC 1.2.1.70). Catalysed by glutamyl-tRNA reductase: HZT40_08685.
* (S)-4-Amino-5-oxopentanoate <=> 5-Aminolevulinate. 5-Aminolevulinate <=> (S)-4-Amino-5-oxopentanoate (R02272, EC 5.4.3.8). Catalysed by glutamate-1-semialdehyde 2,1-aminomutase: hemL (HZT40_21430).
* 5-Aminolevulinate <=> Porphobilinogen. 2 5-Aminolevulinate <=> Porphobilinogen + 2 H2O (R00036, EC 4.2.1.24). Catalysed by porphobilinogen synthase: hemB (HZT40_07810).
* Porphobilinogen <=> Hydroxymethylbilane. 4 Porphobilinogen + H2O <=> Hydroxymethylbilane + 4 Ammonia (R00084, EC 2.5.1.61). Catalysed by hydroxymethylbilane synthase: hemC (HZT40_18830).
* Hydroxymethylbilane <=> Uroporphyrinogen III. Hydroxymethylbilane <=> Uroporphyrinogen III + H2O (R03165, EC 4.2.1.75). Catalysed by uroporphyrinogen-III synthase: HZT40_18835.
* Uroporphyrinogen III <=> Precorrin 2. 2 S-Adenosyl-L-methionine + Uroporphyrinogen III <=> 2 S-Adenosyl-L-homocysteine + Precorrin 2 (R03194, EC 2.1.1.107). Catalysed by uroporphyrin-III C-methyltransferase / precorrin-2 dehydrogenase / sirohydrochlorin ferrochelatase: cobA (HZT40_05375); uroporphyrin-III C-methyltransferase: HZT40_18845.
* Precorrin 2 <=> Sirohydrochlorin. Precorrin 2 + NAD+ <=> Sirohydrochlorin + NADH + H+ (R03947, EC 1.3.1.76). Catalysed by uroporphyrin-III C-methyltransferase / precorrin-2 dehydrogenase / sirohydrochlorin ferrochelatase: cobA.
* 3-Phospho-D-glycerate <=> 3-Phosphonooxypyruvate. 3-Phospho-D-glycerate + NAD+ <=> 3-Phosphonooxypyruvate + NADH + H+ (R01513, EC 1.1.1.95). Catalysed by D-3-phosphoglycerate dehydrogenase / 2-oxoglutarate reductase: HZT40_06675.
* Glycerone phosphate <=> Methylglyoxal. Glycerone phosphate <=> Methylglyoxal + Orthophosphate (R01016, EC 4.2.3.3). Catalysed by methylglyoxal synthase: HZT40_19405.
* D-Fructose 6-phosphate <=> D-Erythrose 4-phosphate. D-Fructose 6-phosphate + Orthophosphate <=> Acetyl phosphate + D-Erythrose 4-phosphate + H2O (R00761, EC 4.1.2.22). Catalysed by xylulose-5-phosphate/fructose-6-phosphate phosphoketolase: HZT40_13720.
* D-Fructose 6-phosphate <=> D-Fructose 1,6-bisphosphate. Diphosphate + D-Fructose 6-phosphate <=> Orthophosphate + D-Fructose 1,6-bisphosphate (R00764, EC 2.7.1.90). Catalysed by ATP-dependent phosphofructokinase / diphosphate-dependent phosphofructokinase: HZT40_21265.
* D-Ribose 5-phosphate <=> 5-Phospho-alpha-D-ribose 1-diphosphate. ATP + D-Ribose 5-phosphate <=> AMP + 5-Phospho-alpha-D-ribose 1-diphosphate (R01049, EC 2.7.6.1). Catalysed by ribose-phosphate pyrophosphokinase: HZT40_08650, HZT40_13325.
* L-Serine <=> O-Acetyl-L-serine. L-Serine + Acetyl-CoA <=> O-Acetyl-L-serine + CoA (R00586, EC 2.3.1.30). Catalysed by serine O-acetyltransferase: cysE (HZT40_02185).
* Hydrogen sulfide + O-Acetyl-L-serine <=> Acetate + L-Cysteine. O-Acetyl-L-serine + Hydrogen sulfide <=> L-Cysteine + Acetate (R00897, EC 2.5.1.47). Catalysed by cysteine synthase: HZT40_07285.
* L-Serine <=> 5,10-Methylenetetrahydromethanopterin. L-Serine + 5,6,7,8-Tetrahydromethanopterin <=> 5,10-Methylenetetrahydromethanopterin + Glycine + H2O (R09099, EC 2.1.2.1). Catalysed by glycine hydroxymethyltransferase: HZT40_05080.
* 2-Phospho-D-glycerate <=> 3-Phospho-D-glycerate (R01518, EC 5.4.2.12). Catalysed by 2,3-bisphosphoglycerate-independent phosphoglycerate mutase: HZT40_20180.
* alpha-D-Glucose 6-phosphate <=> beta-D-Fructose 6-phosphate (R02740, EC 5.3.1.9). Catalysed by glucose-6-phosphate isomerase: pgi.
* 4-Hydroxybenzoate <=> Phenol. 4-Hydroxybenzoate <=> Phenol + CO2 (R01238, EC 4.1.1.61). Catalysed by flavin prenyltransferase: HZT40_11625.
* Benzoyl-CoA <=> 2,3-Epoxy-2,3-dihydrobenzoyl-CoA. Benzoyl-CoA + NADPH + H+ + Oxygen <=> 2,3-Epoxy-2,3-dihydrobenzoyl-CoA + NADP+ + H2O (R09555, EC 1.14.13.208). Catalysed by benzoyl-CoA 2,3-epoxidase subunit A: boxA (HZT40_02635); benzoyl-CoA 2,3-epoxidase subunit B: boxB (HZT40_02640).
* Benzoate <=> Benzoyl-CoA. ATP + Benzoate + CoA <=> AMP + Diphosphate + Benzoyl-CoA (R01422, EC 6.2.1.25). Catalysed by benzoate-CoA ligase: HZT40_02665.
* 2,3-Dihydroxytoluene <=> 2-Hydroxy-6-keto-2,4-heptadienoate. 2,3-Dihydroxytoluene + Oxygen <=> 2-Hydroxy-6-keto-2,4-heptadienoate (R04089, EC 1.13.11.2). Catalysed by catechol 2,3-dioxygenase: HZT40_03385.
* S-(Hydroxymethyl)glutathione <=> S-Formylglutathione. S-(Hydroxymethyl)glutathione + NAD+ <=> S-Formylglutathione + NADH + H+ (R06983, EC 1.1.1.284). Catalysed by S-(hydroxymethyl)glutathione dehydrogenase / alcohol dehydrogenase: HZT40_06350.
* S-Formylglutathione <=> Formate. S-Formylglutathione + H2O <=> Formate + Glutathione (R00527, EC 3.1.2.12). Catalysed by S-formylglutathione hydrolase: fghA (HZT40_06355).
* Toluene <=> o-Cresol. Toluene + Oxygen + NADH + H+ <=> o-Cresol + NAD+ + H2O (R03560, EC 1.14.13.243). Catalysed by phenol/toluene 2-monooxygenase (NADH) P3/A3: HZT40_13285; phenol/toluene 2-monooxygenase (NADH) P1/A1: HZT40_13275; phenol/toluene 2-monooxygenase (NADH) P2/A2: HZT40_13280; phenol/toluene 2-monooxygenase (NADH) P4/A4: HZT40_13290; phenol/toluene 2-monooxygenase (NADH) P5/A5: HZT40_13300; phenol/toluene 2-monooxygenase (NADH) P0/A0: HZT40_13270.
* o-Cresol <=> 2,3-Dihydroxytoluene. o-Cresol + Oxygen + NADH + H+ <=> 2,3-Dihydroxytoluene + NAD+ + H2O (R03608, EC 1.14.13.243). Catalysed by phenol/toluene 2-monooxygenase (NADH) P3/A3: HZT40_13285; phenol/toluene 2-monooxygenase (NADH) P1/A1: HZT40_13275; phenol/toluene 2-monooxygenase (NADH) P2/A2: HZT40_13280; phenol/toluene 2-monooxygenase (NADH) P4/A4: HZT40_13290; phenol/toluene 2-monooxygenase (NADH) P5/A5: HZT40_13300; phenol/toluene 2-monooxygenase (NADH) P0/A0: HZT40_13270.
* Toluene <=> 3-Cresol. Toluene + Oxygen + NADPH + H+ <=> 3-Cresol + NADP+ + H2O (R03562, EC 1.14.13.-). Catalysed by toluene monooxygenase system protein A: HZT40_03325; toluene monooxygenase system protein B: HZT40_03320; toluene monooxygenase system ferredoxin subunit: HZT40_03315; toluene monooxygenase system protein E: HZT40_03305; toluene monooxygenase electron transfer component: HZT40_03300.
* Toluene <=> 4-Cresol. Toluene + NADH + H+ + Oxygen <=> 4-Cresol + NAD+ + H2O (R05666, EC 1.14.13.236). Catalysed by toluene monooxygenase system protein A: HZT40_03325; toluene monooxygenase system protein B: HZT40_03320; toluene monooxygenase system ferredoxin subunit: HZT40_03315; toluene monooxygenase system protein E: HZT40_03305; toluene monooxygenase electron transfer component: HZT40_03300.
* L-Aspartate 4-semialdehyde <=> (2S,4S)-4-Hydroxy-2,3,4,5-tetrahydrodipicolinate. L-Aspartate 4-semialdehyde + Pyruvate <=> (2S,4S)-4-Hydroxy-2,3,4,5-tetrahydrodipicolinate + H2O (R10147, EC 4.3.3.7). Catalysed by 4-hydroxy-tetrahydrodipicolinate synthase: HZT40_16935.
* 3-Hydroxypimeloyl-CoA <=> 3-Oxopimeloyl-CoA. 3-Hydroxypimeloyl-CoA + NAD+ <=> 3-Oxopimeloyl-CoA + NADH + H+ (R05305, EC 1.1.1.35). Catalysed by 3-hydroxyacyl-CoA dehydrogenase: HZT40_03475.
* 3-Oxopimeloyl-CoA <=> Glutaryl-CoA. 3-Oxopimeloyl-CoA + CoA <=> Glutaryl-CoA + Acetyl-CoA (R05586, EC 2.3.1.16). Catalysed by acetyl-CoA acyltransferase: HZT40_03470.
* Xanthine <=> Urate. Xanthine + NAD+ + H2O <=> Urate + NADH + H+ (R02103, EC 1.17.1.4). Catalysed by xanthine dehydrogenase large subunit: xdhB (HZT40_12655).
* (S)-Allantoin <=> Allantoate. (S)-Allantoin + H2O <=> Allantoate (R02425, EC 3.5.2.5). Catalysed by allantoinase: puuE (HZT40_12690).
* Allantoate <=> (S)-Ureidoglycolate + Urea. Allantoate + H2O <=> (S)-Ureidoglycolate + Urea (R02422, EC 3.5.3.4). Catalysed by allantoicase: alc (HZT40_12695).
* Urea <=> HCO3- + Ammonia. Urea + 2 H2O <=> HCO3- + 2 Ammonia (R13420, EC 3.5.1.5). Catalysed by urease subunit alpha: ureC (HZT40_12730).
* Ammonia <=> L-Glutamine. ATP + L-Glutamate + Ammonia <=> ADP + Orthophosphate + L-Glutamine (R00253, EC 6.3.1.2). Catalysed by glutamine synthetase: glnA (HZT40_22835), HZT40_22840.
* 3'-Phosphoadenylyl sulfate <=> Adenylyl sulfate. 3'-Phosphoadenylyl sulfate + H2O <=> Adenylyl sulfate + Orthophosphate (R00508, EC 3.1.3.7). Catalysed by 3'(2'), 5'-bisphosphate nucleotidase: cysQ (HZT40_15370).
* Sulfite <=> Sulfate. Sulfite + Quinone + H2O <=> Sulfate + Hydroquinone (R11487, EC 1.8.5.6). Catalysed by sulfite dehydrogenase (quinone) subunit SoeB: HZT40_19340; sulfite dehydrogenase (quinone) subunit SoeC: HZT40_19345.
* O-Succinyl-L-homoserine + Hydrogen sulfide <=> L-Homocysteine + Succinate (R01288, EC 2.5.1.-). Catalysed by O-succinylhomoserine sulfhydrylase: HZT40_01125.
* Hydrogen sulfide <=> Polysulfide. n Hydrogen sulfide + n Quinone <=> Polysulfide + n Hydroquinone (R10152, EC 1.8.5.4). Catalysed by sulfide:quinone oxidoreductase: HZT40_00250, HZT40_13150, HZT40_16545.
* S-Sulfanylglutathione <=> Sulfite. S-Sulfanylglutathione + Oxygen + H2O <=> Glutathione + Sulfite (R08678, EC 1.13.11.18). Catalysed by sulfur dioxygenase: HZT40_13710.
* Nitrogen <=> Ammonia. 16 ATP + Nitrogen + 8 Reduced ferredoxin + 8 H+ + 16 H2O <=> 16 Orthophosphate + 16 ADP + 8 Oxidized ferredoxin + 2 Ammonia + Hydrogen (R05185, EC 1.18.6.1). Catalysed by nitrogenase molybdenum-iron protein alpha chain: nifD; nitrogenase iron protein NifH: nifH; nitrogenase molybdenum-iron protein beta chain: nifK.
* Thiosulfate <=> Sulfite. Thiosulfate + Cyanide ion <=> Sulfite + Thiocyanate (R01931, EC 2.8.1.1). Catalysed by thiosulfate sulfurtransferase: HZT40_08770.
* D-Glucose 1-phosphate <=> UDP-glucose. UTP + D-Glucose 1-phosphate <=> Diphosphate + UDP-glucose (R00289, EC 2.7.7.9). Catalysed by UTP--glucose-1-phosphate uridylyltransferase: galU (HZT40_06240).
* UDP-glucose <=> UDP-glucuronate. UDP-glucose + H2O + 2 NAD+ <=> UDP-glucuronate + 2 NADH + 2 H+ (R00286, EC 1.1.1.22). Catalysed by UDPglucose 6-dehydrogenase: HZT40_09405.
* Trithionate <=> HSO3-. Trithionate + HO- + NAD+ + 2 H2O <=> 3 HSO3- + NADH + H+ (R00295, EC 1.8.1.22). Catalysed by dissimilatory sulfite reductase alpha subunit: dsrA; dissimilatory sulfite reductase beta subunit: dsrB; dissimilatory sulfite reductase flavoprotein subunit: HZT40_16465.
* Ethanol <=> Acetaldehyde. Ethanol + NAD+ <=> Acetaldehyde + NADH + H+ (R00754, EC 1.1.1.1). Catalysed by S-(hydroxymethyl)glutathione dehydrogenase / alcohol dehydrogenase: HZT40_06350.
* D-Fructose <=> D-Fructose 1-phosphate. ATP + D-Fructose <=> ADP + D-Fructose 1-phosphate (R00866, EC 2.7.1.3). Catalysed by ketohexokinase: HZT40_09915.
* D-Fructose 1-phosphate <=> Glycerone phosphate. D-Fructose 1-phosphate <=> Glycerone phosphate + D-Glyceraldehyde (R02568, EC 4.1.2.13). Catalysed by fructose-bisphosphate aldolase, class II: HZT40_22200.
* beta-D-Glucose <=> beta-D-Glucose 6-phosphate. ATP + beta-D-Glucose <=> ADP + beta-D-Glucose 6-phosphate (R01600, EC 2.7.1.2). Catalysed by glucokinase: glk (HZT40_12860), HZT40_19865.
* beta-D-Glucose <=> beta-D-Glucose 6-phosphate. Polyphosphate + beta-D-Glucose <=> Polyphosphate + beta-D-Glucose 6-phosphate (R02187, EC 2.7.1.63). Catalysed by polyphosphate glucokinase: HZT40_06990.
* alpha-D-Glucose <=> alpha-D-Glucose 6-phosphate. ATP + alpha-D-Glucose <=> ADP + alpha-D-Glucose 6-phosphate (R01786, EC 2.7.1.2). Catalysed by glucokinase: glk, HZT40_19865.
* alpha-D-Glucose <=> alpha-D-Glucose 6-phosphate. Polyphosphate + alpha-D-Glucose <=> Polyphosphate + alpha-D-Glucose 6-phosphate (R02189, EC 2.7.1.63). Catalysed by polyphosphate glucokinase: HZT40_06990.
* D-Glucose 1-phosphate <=> alpha-D-Glucose 6-phosphate (R00959, EC 5.4.2.2). Catalysed by phosphoglucomutase: HZT40_13800.
* Butanal <=> Butanoyl-CoA. Butanal + CoA + NAD+ <=> Butanoyl-CoA + NADH + H+ (R01172, EC 1.2.1.10, 1.2.1.87). Catalysed by acetaldehyde/propanal dehydrogenase: HZT40_10610.
* Pyridoxamine <=> Pyridoxal. Pyridoxamine + H2O + Oxygen <=> Pyridoxal + Ammonia + Hydrogen peroxide (R01710, EC 1.4.3.5). Catalysed by pyridoxamine 5'-phosphate oxidase: pdxH (HZT40_20120).
* Pyridoxine <=> Pyridoxal. Pyridoxine + Oxygen <=> Pyridoxal + Hydrogen peroxide (R01711, EC 1.4.3.5). Catalysed by pyridoxamine 5'-phosphate oxidase: pdxH.
* L-Homoserine <=> O-Phospho-L-homoserine. ATP + L-Homoserine <=> ADP + O-Phospho-L-homoserine (R01771, EC 2.7.1.39). Catalysed by homoserine kinase type II: HZT40_22850.
* O-Phospho-L-homoserine <=> L-Threonine. O-Phospho-L-homoserine + H2O <=> L-Threonine + Orthophosphate (R01466, EC 4.2.3.1). Catalysed by threonine synthase: HZT40_10295.
* L-Homoserine <=> L-Aspartate 4-semialdehyde. L-Homoserine + NAD+ <=> L-Aspartate 4-semialdehyde + NADH + H+ (R01773, EC 1.1.1.3). Catalysed by homoserine dehydrogenase: HZT40_10300.
* L-Homoserine <=> L-Aspartate 4-semialdehyde. L-Homoserine + NADP+ <=> L-Aspartate 4-semialdehyde + NADPH + H+ (R01775, EC 1.1.1.3). Catalysed by homoserine dehydrogenase: HZT40_10300.
* L-Homoserine <=> O-Succinyl-L-homoserine. Succinyl-CoA + L-Homoserine <=> CoA + O-Succinyl-L-homoserine (R01777, EC 2.3.1.46). Catalysed by homoserine O-acetyltransferase/O-succinyltransferase: metX (HZT40_19350); homoserine O-succinyltransferase/O-acetyltransferase: HZT40_05135.
* N-Succinyl-LL-2,6-diaminoheptanedioate <=> LL-2,6-Diaminoheptanedioate. N-Succinyl-LL-2,6-diaminoheptanedioate + H2O <=> Succinate + LL-2,6-Diaminoheptanedioate (R02734, EC 3.5.1.18). Catalysed by succinyl-diaminopimelate desuccinylase: dapE (HZT40_05360).
* LL-2,6-Diaminoheptanedioate <=> meso-2,6-Diaminoheptanedioate (R02735, EC 5.1.1.7). Catalysed by diaminopimelate epimerase: dapF (HZT40_15715).
* 7-Methyl-3-oxo-6-octenoyl-CoA <=> 5-Methylhex-4-enoyl-CoA + Acetyl-CoA. 7-Methyl-3-oxo-6-octenoyl-CoA + CoA <=> 5-Methylhex-4-enoyl-CoA + Acetyl-CoA (R08091, EC 2.3.1.16). Catalysed by acetyl-CoA acyltransferase: HZT40_03470.
* 5-Methyl-3-oxo-4-hexenoyl-CoA <=> 3-Methylcrotonyl-CoA. 5-Methyl-3-oxo-4-hexenoyl-CoA + CoA <=> 3-Methylcrotonyl-CoA + Acetyl-CoA (R08095, EC 2.3.1.16). Catalysed by acetyl-CoA acyltransferase: HZT40_03470.
* O-Phospho-L-serine <=> 3-Phosphonooxypyruvate. O-Phospho-L-serine + 2-Oxoglutarate <=> 3-Phosphonooxypyruvate + L-Glutamate (R04173, EC 2.6.1.52). Catalysed by phosphoserine aminotransferase: serC (HZT40_06670).
* 2,3,4,5-Tetrahydrodipicolinate <=> (2S,4S)-4-Hydroxy-2,3,4,5-tetrahydrodipicolinate. 2,3,4,5-Tetrahydrodipicolinate + NAD+ + H2O <=> (2S,4S)-4-Hydroxy-2,3,4,5-tetrahydrodipicolinate + NADH + H+ (R04198, EC 1.17.1.8). Catalysed by 4-hydroxy-tetrahydrodipicolinate reductase: dapB (HZT40_06625).
* 2,3,4,5-Tetrahydrodipicolinate <=> (2S,4S)-4-Hydroxy-2,3,4,5-tetrahydrodipicolinate. 2,3,4,5-Tetrahydrodipicolinate + NADP+ + H2O <=> (2S,4S)-4-Hydroxy-2,3,4,5-tetrahydrodipicolinate + NADPH + H+ (R04199, EC 1.17.1.8). Catalysed by 4-hydroxy-tetrahydrodipicolinate reductase: dapB.
* 2,3,4,5-Tetrahydrodipicolinate <=> N-Succinyl-2-L-amino-6-oxoheptanedioate. Succinyl-CoA + 2,3,4,5-Tetrahydrodipicolinate + H2O <=> CoA + N-Succinyl-2-L-amino-6-oxoheptanedioate (R04365, EC 2.3.1.117). Catalysed by 2,3,4,5-tetrahydropyridine-2,6-dicarboxylate N-succinyltransferase: dapD (HZT40_13945).
* N-Succinyl-LL-2,6-diaminoheptanedioate <=> N-Succinyl-2-L-amino-6-oxoheptanedioate. N-Succinyl-LL-2,6-diaminoheptanedioate + 2-Oxoglutarate <=> N-Succinyl-2-L-amino-6-oxoheptanedioate + L-Glutamate (R04475, EC 2.6.1.17). Catalysed by acetylornithine/N-succinyldiaminopimelate aminotransferase: HZT40_17100, HZT40_21640; N-succinyldiaminopimelate aminotransferase: dapC (HZT40_13950).
* 3-Sulfocatechol <=> 2-Hydroxymuconate. 3-Sulfocatechol + Oxygen + H2O <=> 2-Hydroxymuconate + Sulfite (R07795, EC 1.13.11.2). Catalysed by catechol 2,3-dioxygenase: HZT40_03385.
* Ethanol <=> Acetaldehyde. Ethanol + 2 Ferricytochrome c <=> 2 Ferrocytochrome c + Acetaldehyde + 2 H+ (R05198, EC 1.1.2.8). Catalysed by alcohol dehydrogenase (cytochrome c): HZT40_22070.
* 2-Chloroethanol <=> Chloroacetaldehyde. 2-Chloroethanol + 2 Ferricytochrome c <=> Chloroacetaldehyde + 2 Ferrocytochrome c + 2 H+ (R05285, EC 1.1.2.8). Catalysed by alcohol dehydrogenase (cytochrome c): HZT40_22070.
* trans-3-Chloro-2-propene-1-ol <=> trans-3-Chloroallyl aldehyde. trans-3-Chloro-2-propene-1-ol + NAD+ <=> trans-3-Chloroallyl aldehyde + NADH + H+ (R05233, EC 1.1.1.1). Catalysed by S-(hydroxymethyl)glutathione dehydrogenase / alcohol dehydrogenase: HZT40_06350.
* cis-3-Chloro-2-propene-1-ol <=> cis-3-Chloroallyl aldehyde. cis-3-Chloro-2-propene-1-ol + NAD+ <=> cis-3-Chloroallyl aldehyde + NADH + H+ (R05234, EC 1.1.1.1). Catalysed by S-(hydroxymethyl)glutathione dehydrogenase / alcohol dehydrogenase: HZT40_06350.
* 3-Vinylcatechol <=> 2-Hydroxy-6-oxoocta-2,4,7-trienoate. 3-Vinylcatechol + Oxygen <=> 2-Hydroxy-6-oxoocta-2,4,7-trienoate (R05404, EC 1.13.11.2). Catalysed by catechol 2,3-dioxygenase: HZT40_03385.
* 2-Hydroxy-6-oxoocta-2,4,7-trienoate <=> 2-Hydroxy-2,4-pentadienoate + Acrylic acid. 2-Hydroxy-6-oxoocta-2,4,7-trienoate + H2O <=> 2-Hydroxy-2,4-pentadienoate + Acrylic acid (R05362, EC 3.7.1.9). Catalysed by 2-hydroxymuconate-semialdehyde hydrolase: HZT40_13305.
* Benzoylacetyl-CoA <=> Benzoyl-CoA. Benzoylacetyl-CoA + CoA <=> Benzoyl-CoA + Acetyl-CoA (R05506, EC 2.3.1.16). Catalysed by acetyl-CoA acyltransferase: HZT40_03470.
* 4-Chlorocatechol <=> 5-Chloro-2-hydroxymuconic semialdehyde. 4-Chlorocatechol + Oxygen <=> 5-Chloro-2-hydroxymuconic semialdehyde (R05406, EC 1.13.11.2). Catalysed by catechol 2,3-dioxygenase: HZT40_03385.
* 1-Hydroxymethylnaphthalene <=> 1-Naphthaldehyde. 1-Hydroxymethylnaphthalene + NAD+ <=> 1-Naphthaldehyde + NADH + H+ (R06917, EC 1.1.1.1). Catalysed by S-(hydroxymethyl)glutathione dehydrogenase / alcohol dehydrogenase: HZT40_06350.
* (2-Naphthyl)methanol <=> 2-Naphthaldehyde. (2-Naphthyl)methanol + NAD+ <=> 2-Naphthaldehyde + NADH + H+ (R06927, EC 1.1.1.1). Catalysed by S-(hydroxymethyl)glutathione dehydrogenase / alcohol dehydrogenase: HZT40_06350.
* 2,4-Diamino-6-nitrotoluene <=> 2,4-Diamino-6-hydroxylaminotoluene (R08034, EC 1.12.99.6, 1.2.7.1). Catalysed by pyruvate ferredoxin oxidoreductase alpha subunit: HZT40_18150; hydrogenase large subunit: HZT40_06395, HZT40_15005; hydrogenase small subunit: HZT40_15025; uptake hydrogenase large subunit: HZT40_06430, HZT40_06475.
* 2,4-Diamino-6-hydroxylaminotoluene <=> 2,4,6-Triaminotoluene (R08035, EC 1.8.1.22). Catalysed by dissimilatory sulfite reductase alpha subunit: dsrA; dissimilatory sulfite reductase beta subunit: dsrB; dissimilatory sulfite reductase flavoprotein subunit: HZT40_16465.
* Links (R)-(+)-Citronellal and Citronellate. (R)-(+)-Citronellal + NAD+ + H2O <=> Citronellate + NADH + H+ (R08087, EC 1.2.1.-). Catalysed by citronellol/citronellal dehydrogenase: HZT40_03480.
* Links (S)-(-)-Citronellal and Citronellate. (S)-(-)-Citronellal + NAD+ + H2O <=> Citronellate + NADH + H+ (R08096, EC 1.2.1.-). Catalysed by citronellol/citronellal dehydrogenase: HZT40_03480.
* Methanesulfonic acid <=> Sulfite. Methanesulfonic acid + NADH + H+ + Oxygen <=> Formaldehyde + NAD+ + Sulfite + H2O (R09513, EC 1.14.13.111). Catalysed by toluene monooxygenase system ferredoxin subunit: HZT40_03315; toluene monooxygenase electron transfer component: HZT40_03300.
* 3,4-Didehydroadipyl-CoA semialdehyde <=> 3,4-Didehydroadipyl-CoA. 3,4-Didehydroadipyl-CoA semialdehyde + NADP+ + H2O <=> 3,4-Didehydroadipyl-CoA + NADPH + H+ (R09554, EC 1.2.1.77). Catalysed by 3,4-dehydroadipyl-CoA semialdehyde dehydrogenase: HZT40_02660.
* Links beta-Citronellol and (R)-(+)-Citronellal. beta-Citronellol + NAD+ <=> (R)-(+)-Citronellal + NADH + H+ (R10125, EC 1.1.1.-). Catalysed by citronellol/citronellal dehydrogenase: HZT40_03480.
* Links (-)-Citronellol and (S)-(-)-Citronellal. (-)-Citronellol + NAD+ <=> (S)-(-)-Citronellal + NADH + H+ (R10126, EC 1.1.1.-). Catalysed by citronellol/citronellal dehydrogenase: HZT40_03480.
* 3,24-Dioxocholest-4-en-26-oyl-CoA <=> 3-Oxochol-4-en-24-oyl-CoA. 3,24-Dioxocholest-4-en-26-oyl-CoA + CoA <=> 3-Oxochol-4-en-24-oyl-CoA + Propanoyl-CoA (R13467, EC 2.3.1.16). Catalysed by acetyl-CoA acyltransferase: HZT40_03470.
* 3,22-Dioxochol-4-en-24-oyl-CoA <=> 3-Oxopregnene-20-carboxyl-CoA. 3,22-Dioxochol-4-en-24-oyl-CoA + CoA <=> 3-Oxopregnene-20-carboxyl-CoA + Acetyl-CoA (R13471, EC 2.3.1.16). Catalysed by acetyl-CoA acyltransferase: HZT40_03470.
* 3-[(3aS,4S,5R,7aS)-5-Hydroxy-7a-methyl-1-oxooctahydro-1H-inden-4-yl]-3-oxopropanoyl-CoA <=> (3aS,4S,5R,7aS)-5-Hydroxy-7a-methyl-1-oxooctahydro-1H-indene-4-carboxyl-CoA + Acetyl-CoA. 3-[(3aS,4S,5R,7aS)-5-Hydroxy-7a-methyl-1-oxooctahydro-1H-inden-4-yl]-3-oxopropanoyl-CoA + CoA <=> (3aS,4S,5R,7aS)-5-Hydroxy-7a-methyl-1-oxooctahydro-1H-indene-4-carboxyl-CoA + Acetyl-CoA (R13479, EC 2.3.1.16). Catalysed by acetyl-CoA acyltransferase: HZT40_03470.
* 9-Carboxy-6-methyl-3,7-dioxononanoyl-CoA <=> 7-Carboxy-4-methyl-5-oxoheptanoyl-CoA. 9-Carboxy-6-methyl-3,7-dioxononanoyl-CoA + CoA <=> 7-Carboxy-4-methyl-5-oxoheptanoyl-CoA + Acetyl-CoA (R13483, EC 2.3.1.16). Catalysed by acetyl-CoA acyltransferase: HZT40_03470.

Other genes on the map
* fdx (HZT40_02225): ISC system 2Fe-2S type ferredoxin [K04755]

Modules complete in this genome
* Pentose phosphate pathway (Pentose phosphate cycle) (M00004)
* Pentose phosphate pathway, oxidative phase, glucose-6P => ribulose-5P (M00006)
* Pentose phosphate pathway, non-oxidative phase, fructose-6P => ribose-5P (M00007)
* Benzene degradation, benzene => catechol (M00548)
* Sulfur oxidation, SOX system, thiosulfate => sulfate (M00595)
* Catechol meta-cleavage, catechol => acetyl-CoA / 4-methylcatechol => propanoyl-CoA (M00569)
* Phosphate acetyltransferase-acetate kinase pathway, acetyl-CoA => acetate (M00579)
* Dissimilatory sulfate reduction, sulfate => H2S (M00596)
* CAM (Crassulacean acid metabolism), light (M00169)
* Nitrogen fixation, nitrogen => ammonia (M00175)
* Sulfide oxidation, sulfide => sulfur (M00985)
